One subsystem of miBC2022_Pumilibacter_muris_CLA_AA_M08-draft (thh32/MiMiC2), a genome-scale metabolic model of an organism or community that the file does not name: 3 reactions and 1 gene.

1. UDP-N-acetyl-D-glucosamine 2-epimerase, EC 5.1.3.14
   H2O + UDP-N-acetylglucosamine => UDP + N-Acetyl-D-mannosamine  (cytosol)
   Genes: NODE_3_length_264418_cov_367.729160_104942_106018

2. UDP-N-acetyl-D-glucosamine 2-epimerase, EC 5.1.3.14
   UDP-N-acetylglucosamine <=> UDP-N-acetyl-D-mannosamine  (cytosol)
   Genes: NODE_3_length_264418_cov_367.729160_104942_106018

3. N-acetyl-D-mannosamine N-acetylmannosaminohydrolase, EC 5.1.3.14
   H2O + UDP-N-acetyl-D-mannosamine => UDP + N-Acetyl-D-mannosamine  (cytosol)
   Genes: NODE_3_length_264418_cov_367.729160_104942_106018

Subsystem: poly(3-O-beta-D-glucopyranosyl-N-acetylgalactosamine 1-phosphate) wall teichoic acid biosynthesis